One subsystem of 1260.177 (emmamglass/PATHGENN), a genome-scale metabolic model of Finegoldia magna: 3 reactions and 9 genes.
The model file names no subsystems; reactions are grouped by the subsystem or pathway that their identifiers have in BiGG, VMH, KEGG or MetaCyc, so a group may be only a fragment of its pathway.
Identifiers like fma:FMG_0201 are KEGG genes, often of other species, which seem to stand in for this genome's matching genes.

1. 1,4-alpha-D-Glucan:orthophosphate alpha-D-glucosyltransferase, EC 2.4.1.1
   Glucose-1-phosphate + Amylose <=> Starch + Phosphate  (cytosol)
   Genes: fma:FMG_0201 or fma:FMG_0264 or let:O77CONTIG1_04657 or fma:FMG_1034 or fma:FMG_1035

2. Adenosine Diphosphate Glucose Pyrophosphorylase, EC 2.7.7.27
   ATP + Glucose-1-phosphate => ADPglucose + PPi  (cytosol)
   Genes: fma:FMG_1038 or fma:FMG_1037

3. beta-D-Glucose 1-phosphate 1,6-phosphomutase, EC 5.4.2.6
   beta-D-Glucose 1-phosphate <=> beta-D-Glucose 6-phosphate  (cytosol)
   Genes: sig:N596_08195 or aarg:Aargi30884_05980

Subsystem: Starch and sucrose metabolism